beta-Alanine metabolism in an organism or community that the file does not name
Subsystem of S1_minglc_871_04-11-2021 (andreas-wagner-uzh/community-assembly-2022), a genome-scale metabolic model of an organism or community that the file does not name. It holds 4 reactions.
The model file names no subsystems; reactions are grouped by the subsystem or pathway that their identifiers have in BiGG, VMH, KEGG or MetaCyc, so a group may be only a fragment of its pathway.

- CoA + 3hpp <=> H2O + 3-Hydroxypropanoyl-CoA in the cytosol. rxn02261, no gene assigned.
- NADPH + H+ + Malonate => H2O + NADP + 3-Oxopropanoate in the cytosol. 3-Oxopropanoate:NADP+ oxidoreductase, no gene assigned.
- Malonyl-CoA => CO2 + Acetyl-CoA in the cytosol. Malonyl-CoA carboxy-lyase, no gene assigned.
- Acetyl-CoA + Malonate <=> Acetate + Malonyl-CoA in the cytosol. Acetyl-CoA:malonate CoA-transferase, no gene assigned.